One subsystem of 515619.6 (emmamglass/Bacterial_Pathogens_GENRE_Database), a genome-scale metabolic model of Agathobacter rectalis ATCC 33656: 4 reactions and 4 genes.
The model file names no subsystems; reactions are grouped by the subsystem or pathway that their identifiers have in BiGG, VMH, KEGG or MetaCyc, so a group may be only a fragment of its pathway.
Identifiers like hht:F506_08165 are KEGG genes, often of other species, which seem to stand in for this genome's matching genes.

- D-Glutamine + H2O → D-Glutamate + NH3 in the cytosol. D-Glutamine amidohydrolase (EC 3.5.1.2, 3.5.1.35, 3.5.1.38), encoded by hht:F506_08165.
- UDP-N-acetylmuramoyl-L-alanine + ATP + D-Glutamate → UDP-N-acetylmuramoyl-L-alanyl-D-glutamate + ADP + Phosphate + H+ in the cytosol. UDP-N-acetylmuramoyl-L-alanine:D-glutamate ligase(ADP-forming) (EC 6.3.2.9), encoded by ere:EUBREC_2250.
- L-Glutamate ⇌ D-Glutamate in the cytosol. Glutamate Racemase (EC 5.1.1.3), encoded by ere:EUBREC_0684.
- ATP + L-Alanine + UDP-MurNAc → ADP + Phosphate + H+ + UDP-N-acetylmuramoyl-L-alanine in the cytosol. UDP-N-acetylmuramate:L-alanine ligase (ADP-forming) (EC 6.3.2.8), encoded by ere:EUBREC_0450.

Subsystem: D-Glutamine and D-glutamate metabolism